L-lactaldehyde degradation (anaerobic) in an organism or community that the file does not name
Subsystem of MAGs_co_1366 (ParkinsonLab/ChickenGIT_modeling), a genome-scale metabolic model of an organism or community that the file does not name. It holds 4 reactions and 1 gene.

- NAD + 1,2-Ethanediol <-> H+ + NADH + Glycolaldehyde in the cytosol. 1,2-Ethanediol:NAD+ oxidoreductase (EC 1.1.1.77), encoded by MAGs_co_1366_fna122_2939_375.
- NAD + 1,2-Propanediol <-> H+ + NADH + L-Lactaldehyde in the cytosol. Propane-1,2-diol:NAD+ oxidoreductase (EC 1.1.1.77), encoded by MAGs_co_1366_fna122_2939_375.
- NAD + (2S)-propane-1,2-diol <-> H+ + NADH + L-Lactaldehyde in the cytosol. (S)-Propane-1,2-diol:NAD+ oxidoreductase (EC 1.1.1.77), encoded by MAGs_co_1366_fna122_2939_375.
- NAD + (R)-1,2-Propanediol <-> H+ + NADH + D-Lactaldehyde in the cytosol. (R)-Propane-1,2-diol:NAD+ oxidoreductase (EC 1.1.1.77), encoded by MAGs_co_1366_fna122_2939_375.